# Glycerolipid metabolism - Glaesserella parasuis ZJ0906
KEGG pathway hpaz00561
Organism: Glaesserella parasuis ZJ0906 (Prokaryotes > Bacteria > other Gammaproteobacteria > Glaesserella)
The steps and any description are KEGG's general ones. This genome's genes are matched to them by orthology.
Class: Metabolism > Lipid metabolism

Reactions
  sn-Glycerol 3-phosphate => 1-Acyl-sn-glycerol 3-phosphate. sn-Glycerol 3-phosphate + Acyl-CoA <=> 1-Acyl-sn-glycerol 3-phosphate + CoA (R00851, EC 2.3.1.15). Catalysed by glycerol-3-phosphate O-acyltransferase: K756_07060.
  1-Acyl-sn-glycerol 3-phosphate => Phosphatidate. Phosphatidate + CoA <=> 1-Acyl-sn-glycerol 3-phosphate + Acyl-CoA (R02241, EC 2.3.1.51). Catalysed by 1-acyl-sn-glycerol-3-phosphate acyltransferase: K756_08565.
  Glycerol => sn-Glycerol 3-phosphate. ATP + Glycerol <=> ADP + sn-Glycerol 3-phosphate (R00847, EC 2.7.1.30). Catalysed by glycerol kinase: glpK (K756_01490).
  Acyl phosphate + sn-Glycerol 3-phosphate => 1-Acyl-sn-glycerol 3-phosphate. Acyl phosphate + sn-Glycerol 3-phosphate <=> 1-Acyl-sn-glycerol 3-phosphate + Orthophosphate (R12241, EC 2.3.1.275). Catalysed by acyl phosphate:glycerol-3-phosphate acyltransferase: K756_10690.
  1,2-Diacyl-sn-glycerol => Phosphatidate. ATP + 1,2-Diacyl-sn-glycerol <=> ADP + Phosphatidate (R02240, EC 2.7.1.107). Catalysed by diacylglycerol kinase (ATP): K756_03505.
  Acyl-[acyl-carrier protein] => Acyl phosphate. Acyl-[acyl-carrier protein] + Orthophosphate <=> Acyl phosphate + Acyl-carrier protein (R12240, EC 2.3.1.274). Catalysed by phosphate acyltransferase: K756_00190.
